Sphingoglycolipid metabolism in Saccharomyces cerevisiae S288C (part 2 of 2)
Subsystem of The Consensus Genome-Scale Metabolic Model of Yeast (hongzhonglu/digital_cell_course), a genome-scale metabolic model of Saccharomyces cerevisiae S288C. It holds 160 reactions and 3 genes.

- mannosylinositol phosphorylceramide D (C26) [Golgi] + 1-phosphatidyl-1D-myo-inositol (1-18:1, 2-16:1) [Golgi membrane] -> inositol phosphomannosylinositol phosphoceramide D (C26) [Golgi] + diglyceride (1-18:1, 2-16:1) [Golgi membrane]. inositolphosphotransferase (PI (1-18:1, 2-16:1) MIPC-D (C26)) (EC 2.-.-.-), encoded by IPT1 [YDR072C]. PMID 18296751, 9368028.
- mannosylinositol phosphorylceramide D (C26) [Golgi] + 1-phosphatidyl-1D-myo-inositol (1-16:0, 2-18:1) [Golgi membrane] -> inositol phosphomannosylinositol phosphoceramide D (C26) [Golgi] + diglyceride (1-16:0, 2-18:1) [Golgi membrane]. inositolphosphotransferase (PI (1-16:0, 2-18:1) MIPC-D (C26)) (EC 2.-.-.-), encoded by IPT1 [YDR072C]. PMID 18296751, 9368028.
- mannosylinositol phosphorylceramide D (C26) [Golgi] + 1-phosphatidyl-1D-myo-inositol (1-16:1, 2-18:1) [Golgi membrane] -> inositol phosphomannosylinositol phosphoceramide D (C26) [Golgi] + diglyceride (1-16:1, 2-18:1) [Golgi membrane]. inositolphosphotransferase (PI (1-16:1, 2-18:1) MIPC-D (C26)) (EC 2.-.-.-), encoded by IPT1 [YDR072C]. PMID 18296751, 9368028.
- mannosylinositol phosphorylceramide D (C26) [Golgi] + 1-phosphatidyl-1D-myo-inositol (1-18:0, 2-18:1) [Golgi membrane] -> inositol phosphomannosylinositol phosphoceramide D (C26) [Golgi] + diglyceride (1-18:0, 2-18:1) [Golgi membrane]. inositolphosphotransferase (PI (1-18:0, 2-18:1) MIPC-D (C26)) (EC 2.-.-.-), encoded by IPT1 [YDR072C]. PMID 18296751, 9368028.
- mannosylinositol phosphorylceramide D (C26) [Golgi] + 1-phosphatidyl-1D-myo-inositol (1-18:1, 2-18:1) [Golgi membrane] -> inositol phosphomannosylinositol phosphoceramide D (C26) [Golgi] + diglyceride (1-18:1, 2-18:1) [Golgi membrane]. inositolphosphotransferase (PI (1-18:1, 2-18:1) MIPC-D (C26)) (EC 2.-.-.-), encoded by IPT1 [YDR072C]. PMID 18296751, 9368028.
- ceramide-1 (C24) [Golgi] + 1-phosphatidyl-1D-myo-inositol (1-16:0, 2-16:1) [Golgi membrane] -> inositol-P-ceramide A (C24) [Golgi] + diglyceride (1-16:0, 2-16:1) [Golgi membrane]. IPC synthase (PI (1-16:0, 2-16:1) ceramide-1 (C24)) (EC 2.-.-.-), encoded by KEI1 [YDR367W] and AUR1 [YKL004W]. PMID 18296751, 9092515.
- ceramide-1 (C24) [Golgi] + 1-phosphatidyl-1D-myo-inositol (1-16:1, 2-16:1) [Golgi membrane] -> inositol-P-ceramide A (C24) [Golgi] + diglyceride (1-16:1, 2-16:1) [Golgi membrane]. IPC synthase (PI (1-16:1, 2-16:1) ceramide-1 (C24)) (EC 2.-.-.-), encoded by KEI1 [YDR367W] and AUR1 [YKL004W]. PMID 18296751, 9092515.
- ceramide-1 (C24) [Golgi] + 1-phosphatidyl-1D-myo-inositol (1-18:0, 2-16:1) [Golgi membrane] -> inositol-P-ceramide A (C24) [Golgi] + diglyceride (1-18:0, 2-16:1) [Golgi membrane]. IPC synthase (PI (1-18:0, 2-16:1) ceramide-1 (C24)) (EC 2.-.-.-), encoded by KEI1 [YDR367W] and AUR1 [YKL004W]. PMID 18296751, 9092515.
- ceramide-1 (C24) [Golgi] + 1-phosphatidyl-1D-myo-inositol (1-18:1, 2-16:1) [Golgi membrane] -> inositol-P-ceramide A (C24) [Golgi] + diglyceride (1-18:1, 2-16:1) [Golgi membrane]. IPC synthase (PI (1-18:1, 2-16:1) ceramide-1 (C24)) (EC 2.-.-.-), encoded by KEI1 [YDR367W] and AUR1 [YKL004W]. PMID 18296751, 9092515.
- ceramide-1 (C24) [Golgi] + 1-phosphatidyl-1D-myo-inositol (1-16:0, 2-18:1) [Golgi membrane] -> inositol-P-ceramide A (C24) [Golgi] + diglyceride (1-16:0, 2-18:1) [Golgi membrane]. IPC synthase (PI (1-16:0, 2-18:1) ceramide-1 (C24)) (EC 2.-.-.-), encoded by KEI1 [YDR367W] and AUR1 [YKL004W]. PMID 18296751, 9092515.
- ceramide-1 (C24) [Golgi] + 1-phosphatidyl-1D-myo-inositol (1-16:1, 2-18:1) [Golgi membrane] -> inositol-P-ceramide A (C24) [Golgi] + diglyceride (1-16:1, 2-18:1) [Golgi membrane]. IPC synthase (PI (1-16:1, 2-18:1) ceramide-1 (C24)) (EC 2.-.-.-), encoded by KEI1 [YDR367W] and AUR1 [YKL004W]. PMID 18296751, 9092515.
- ceramide-1 (C24) [Golgi] + 1-phosphatidyl-1D-myo-inositol (1-18:0, 2-18:1) [Golgi membrane] -> inositol-P-ceramide A (C24) [Golgi] + diglyceride (1-18:0, 2-18:1) [Golgi membrane]. IPC synthase (PI (1-18:0, 2-18:1) ceramide-1 (C24)) (EC 2.-.-.-), encoded by KEI1 [YDR367W] and AUR1 [YKL004W]. PMID 18296751, 9092515.
- ceramide-1 (C24) [Golgi] + 1-phosphatidyl-1D-myo-inositol (1-18:1, 2-18:1) [Golgi membrane] -> inositol-P-ceramide A (C24) [Golgi] + diglyceride (1-18:1, 2-18:1) [Golgi membrane]. IPC synthase (PI (1-18:1, 2-18:1) ceramide-1 (C24)) (EC 2.-.-.-), encoded by KEI1 [YDR367W] and AUR1 [YKL004W]. PMID 18296751, 9092515.
- ceramide-1 (C26) [Golgi] + 1-phosphatidyl-1D-myo-inositol (1-16:0, 2-16:1) [Golgi membrane] -> inositol-P-ceramide A (C26) [Golgi] + diglyceride (1-16:0, 2-16:1) [Golgi membrane]. IPC synthase (PI (1-16:0, 2-16:1) ceramide-1 (C26)) (EC 2.-.-.-), encoded by KEI1 [YDR367W] and AUR1 [YKL004W]. PMID 18296751, 9092515.
- ceramide-1 (C26) [Golgi] + 1-phosphatidyl-1D-myo-inositol (1-16:1, 2-16:1) [Golgi membrane] -> inositol-P-ceramide A (C26) [Golgi] + diglyceride (1-16:1, 2-16:1) [Golgi membrane]. IPC synthase (PI (1-16:1, 2-16:1) ceramide-1 (C26)) (EC 2.-.-.-), encoded by KEI1 [YDR367W] and AUR1 [YKL004W]. PMID 18296751, 9092515.
- ceramide-1 (C26) [Golgi] + 1-phosphatidyl-1D-myo-inositol (1-18:0, 2-16:1) [Golgi membrane] -> inositol-P-ceramide A (C26) [Golgi] + diglyceride (1-18:0, 2-16:1) [Golgi membrane]. IPC synthase (PI (1-18:0, 2-16:1) ceramide-1 (C26)) (EC 2.-.-.-), encoded by KEI1 [YDR367W] and AUR1 [YKL004W]. PMID 18296751, 9092515.
- ceramide-1 (C26) [Golgi] + 1-phosphatidyl-1D-myo-inositol (1-18:1, 2-16:1) [Golgi membrane] -> inositol-P-ceramide A (C26) [Golgi] + diglyceride (1-18:1, 2-16:1) [Golgi membrane]. IPC synthase (PI (1-18:1, 2-16:1) ceramide-1 (C26)) (EC 2.-.-.-), encoded by KEI1 [YDR367W] and AUR1 [YKL004W]. PMID 18296751, 9092515.
- ceramide-1 (C26) [Golgi] + 1-phosphatidyl-1D-myo-inositol (1-16:0, 2-18:1) [Golgi membrane] -> inositol-P-ceramide A (C26) [Golgi] + diglyceride (1-16:0, 2-18:1) [Golgi membrane]. IPC synthase (PI (1-16:0, 2-18:1) ceramide-1 (C26)) (EC 2.-.-.-), encoded by KEI1 [YDR367W] and AUR1 [YKL004W]. PMID 18296751, 9092515.
- ceramide-1 (C26) [Golgi] + 1-phosphatidyl-1D-myo-inositol (1-16:1, 2-18:1) [Golgi membrane] -> inositol-P-ceramide A (C26) [Golgi] + diglyceride (1-16:1, 2-18:1) [Golgi membrane]. IPC synthase (PI (1-16:1, 2-18:1) ceramide-1 (C26)) (EC 2.-.-.-), encoded by KEI1 [YDR367W] and AUR1 [YKL004W]. PMID 18296751, 9092515.
- ceramide-1 (C26) [Golgi] + 1-phosphatidyl-1D-myo-inositol (1-18:0, 2-18:1) [Golgi membrane] -> inositol-P-ceramide A (C26) [Golgi] + diglyceride (1-18:0, 2-18:1) [Golgi membrane]. IPC synthase (PI (1-18:0, 2-18:1) ceramide-1 (C26)) (EC 2.-.-.-), encoded by KEI1 [YDR367W] and AUR1 [YKL004W]. PMID 18296751, 9092515.
- ceramide-1 (C26) [Golgi] + 1-phosphatidyl-1D-myo-inositol (1-18:1, 2-18:1) [Golgi membrane] -> inositol-P-ceramide A (C26) [Golgi] + diglyceride (1-18:1, 2-18:1) [Golgi membrane]. IPC synthase (PI (1-18:1, 2-18:1) ceramide-1 (C26)) (EC 2.-.-.-), encoded by KEI1 [YDR367W] and AUR1 [YKL004W]. PMID 18296751, 9092515.
- ceramide-2' (C24) [Golgi] + 1-phosphatidyl-1D-myo-inositol (1-16:0, 2-16:1) [Golgi membrane] -> inositol-P-ceramide B' (C24) [Golgi] + diglyceride (1-16:0, 2-16:1) [Golgi membrane]. IPC synthase (PI (1-16:0, 2-16:1) ceramide-2' (C24)) (EC 2.-.-.-), encoded by KEI1 [YDR367W] and AUR1 [YKL004W]. PMID 18296751, 9092515.
- ceramide-2' (C24) [Golgi] + 1-phosphatidyl-1D-myo-inositol (1-16:1, 2-16:1) [Golgi membrane] -> inositol-P-ceramide B' (C24) [Golgi] + diglyceride (1-16:1, 2-16:1) [Golgi membrane]. IPC synthase (PI (1-16:1, 2-16:1) ceramide-2' (C24)) (EC 2.-.-.-), encoded by KEI1 [YDR367W] and AUR1 [YKL004W]. PMID 18296751, 9092515.
- ceramide-2' (C24) [Golgi] + 1-phosphatidyl-1D-myo-inositol (1-18:0, 2-16:1) [Golgi membrane] -> inositol-P-ceramide B' (C24) [Golgi] + diglyceride (1-18:0, 2-16:1) [Golgi membrane]. IPC synthase (PI (1-18:0, 2-16:1) ceramide-2' (C24)) (EC 2.-.-.-), encoded by KEI1 [YDR367W] and AUR1 [YKL004W]. PMID 18296751, 9092515.
- ceramide-2' (C24) [Golgi] + 1-phosphatidyl-1D-myo-inositol (1-18:1, 2-16:1) [Golgi membrane] -> inositol-P-ceramide B' (C24) [Golgi] + diglyceride (1-18:1, 2-16:1) [Golgi membrane]. IPC synthase (PI (1-18:1, 2-16:1) ceramide-2' (C24)) (EC 2.-.-.-), encoded by KEI1 [YDR367W] and AUR1 [YKL004W]. PMID 18296751, 9092515.
- ceramide-2' (C24) [Golgi] + 1-phosphatidyl-1D-myo-inositol (1-16:0, 2-18:1) [Golgi membrane] -> inositol-P-ceramide B' (C24) [Golgi] + diglyceride (1-16:0, 2-18:1) [Golgi membrane]. IPC synthase (PI (1-16:0, 2-18:1) ceramide-2' (C24)) (EC 2.-.-.-), encoded by KEI1 [YDR367W] and AUR1 [YKL004W]. PMID 18296751, 9092515.
- ceramide-2' (C24) [Golgi] + 1-phosphatidyl-1D-myo-inositol (1-16:1, 2-18:1) [Golgi membrane] -> inositol-P-ceramide B' (C24) [Golgi] + diglyceride (1-16:1, 2-18:1) [Golgi membrane]. IPC synthase (PI (1-16:1, 2-18:1) ceramide-2' (C24)) (EC 2.-.-.-), encoded by KEI1 [YDR367W] and AUR1 [YKL004W]. PMID 18296751, 9092515.
- ceramide-2' (C24) [Golgi] + 1-phosphatidyl-1D-myo-inositol (1-18:0, 2-18:1) [Golgi membrane] -> inositol-P-ceramide B' (C24) [Golgi] + diglyceride (1-18:0, 2-18:1) [Golgi membrane]. IPC synthase (PI (1-18:0, 2-18:1) ceramide-2' (C24)) (EC 2.-.-.-), encoded by KEI1 [YDR367W] and AUR1 [YKL004W]. PMID 18296751, 9092515.
- ceramide-2' (C24) [Golgi] + 1-phosphatidyl-1D-myo-inositol (1-18:1, 2-18:1) [Golgi membrane] -> inositol-P-ceramide B' (C24) [Golgi] + diglyceride (1-18:1, 2-18:1) [Golgi membrane]. IPC synthase (PI (1-18:1, 2-18:1) ceramide-2' (C24)) (EC 2.-.-.-), encoded by KEI1 [YDR367W] and AUR1 [YKL004W]. PMID 18296751, 9092515.
- ceramide-2' (C26) [Golgi] + 1-phosphatidyl-1D-myo-inositol (1-16:0, 2-16:1) [Golgi membrane] -> inositol-P-ceramide B' (C26) [Golgi] + diglyceride (1-16:0, 2-16:1) [Golgi membrane]. IPC synthase (PI (1-16:0, 2-16:1) ceramide-2' (C26)) (EC 2.-.-.-), encoded by KEI1 [YDR367W] and AUR1 [YKL004W]. PMID 18296751, 9092515.
- ceramide-2' (C26) [Golgi] + 1-phosphatidyl-1D-myo-inositol (1-16:1, 2-16:1) [Golgi membrane] -> inositol-P-ceramide B' (C26) [Golgi] + diglyceride (1-16:1, 2-16:1) [Golgi membrane]. IPC synthase (PI (1-16:1, 2-16:1) ceramide-2' (C26)) (EC 2.-.-.-), encoded by KEI1 [YDR367W] and AUR1 [YKL004W]. PMID 18296751, 9092515.
- ceramide-2' (C26) [Golgi] + 1-phosphatidyl-1D-myo-inositol (1-18:0, 2-16:1) [Golgi membrane] -> inositol-P-ceramide B' (C26) [Golgi] + diglyceride (1-18:0, 2-16:1) [Golgi membrane]. IPC synthase (PI (1-18:0, 2-16:1) ceramide-2' (C26)) (EC 2.-.-.-), encoded by KEI1 [YDR367W] and AUR1 [YKL004W]. PMID 18296751, 9092515.
- ceramide-2' (C26) [Golgi] + 1-phosphatidyl-1D-myo-inositol (1-18:1, 2-16:1) [Golgi membrane] -> inositol-P-ceramide B' (C26) [Golgi] + diglyceride (1-18:1, 2-16:1) [Golgi membrane]. IPC synthase (PI (1-18:1, 2-16:1) ceramide-2' (C26)) (EC 2.-.-.-), encoded by KEI1 [YDR367W] and AUR1 [YKL004W]. PMID 18296751, 9092515.
- ceramide-2' (C26) [Golgi] + 1-phosphatidyl-1D-myo-inositol (1-16:0, 2-18:1) [Golgi membrane] -> inositol-P-ceramide B' (C26) [Golgi] + diglyceride (1-16:0, 2-18:1) [Golgi membrane]. IPC synthase (PI (1-16:0, 2-18:1) ceramide-2' (C26)) (EC 2.-.-.-), encoded by KEI1 [YDR367W] and AUR1 [YKL004W]. PMID 18296751, 9092515.
- ceramide-2' (C26) [Golgi] + 1-phosphatidyl-1D-myo-inositol (1-16:1, 2-18:1) [Golgi membrane] -> inositol-P-ceramide B' (C26) [Golgi] + diglyceride (1-16:1, 2-18:1) [Golgi membrane]. IPC synthase (PI (1-16:1, 2-18:1) ceramide-2' (C26)) (EC 2.-.-.-), encoded by KEI1 [YDR367W] and AUR1 [YKL004W]. PMID 18296751, 9092515.
- ceramide-2' (C26) [Golgi] + 1-phosphatidyl-1D-myo-inositol (1-18:0, 2-18:1) [Golgi membrane] -> inositol-P-ceramide B' (C26) [Golgi] + diglyceride (1-18:0, 2-18:1) [Golgi membrane]. IPC synthase (PI (1-18:0, 2-18:1) ceramide-2' (C26)) (EC 2.-.-.-), encoded by KEI1 [YDR367W] and AUR1 [YKL004W]. PMID 18296751, 9092515.
- ceramide-2' (C26) [Golgi] + 1-phosphatidyl-1D-myo-inositol (1-18:1, 2-18:1) [Golgi membrane] -> inositol-P-ceramide B' (C26) [Golgi] + diglyceride (1-18:1, 2-18:1) [Golgi membrane]. IPC synthase (PI (1-18:1, 2-18:1) ceramide-2' (C26)) (EC 2.-.-.-), encoded by KEI1 [YDR367W] and AUR1 [YKL004W]. PMID 18296751, 9092515.
- ceramide-2 (C24) [Golgi] + 1-phosphatidyl-1D-myo-inositol (1-16:0, 2-16:1) [Golgi membrane] -> inositol-P-ceramide B (C24) [Golgi] + diglyceride (1-16:0, 2-16:1) [Golgi membrane]. IPC synthase (PI (1-16:0, 2-16:1) ceramide-2 (C24)) (EC 2.-.-.-), encoded by KEI1 [YDR367W] and AUR1 [YKL004W]. PMID 18296751, 9092515.
- ceramide-2 (C24) [Golgi] + 1-phosphatidyl-1D-myo-inositol (1-16:1, 2-16:1) [Golgi membrane] -> inositol-P-ceramide B (C24) [Golgi] + diglyceride (1-16:1, 2-16:1) [Golgi membrane]. IPC synthase (PI (1-16:1, 2-16:1) ceramide-2 (C24)) (EC 2.-.-.-), encoded by KEI1 [YDR367W] and AUR1 [YKL004W]. PMID 18296751, 9092515.
- ceramide-2 (C24) [Golgi] + 1-phosphatidyl-1D-myo-inositol (1-18:0, 2-16:1) [Golgi membrane] -> inositol-P-ceramide B (C24) [Golgi] + diglyceride (1-18:0, 2-16:1) [Golgi membrane]. IPC synthase (PI (1-18:0, 2-16:1) ceramide-2 (C24)) (EC 2.-.-.-), encoded by KEI1 [YDR367W] and AUR1 [YKL004W]. PMID 18296751, 9092515.
- ceramide-2 (C24) [Golgi] + 1-phosphatidyl-1D-myo-inositol (1-18:1, 2-16:1) [Golgi membrane] -> inositol-P-ceramide B (C24) [Golgi] + diglyceride (1-18:1, 2-16:1) [Golgi membrane]. IPC synthase (PI (1-18:1, 2-16:1) ceramide-2 (C24)) (EC 2.-.-.-), encoded by KEI1 [YDR367W] and AUR1 [YKL004W]. PMID 18296751, 9092515.
- ceramide-2 (C24) [Golgi] + 1-phosphatidyl-1D-myo-inositol (1-16:0, 2-18:1) [Golgi membrane] -> inositol-P-ceramide B (C24) [Golgi] + diglyceride (1-16:0, 2-18:1) [Golgi membrane]. IPC synthase (PI (1-16:0, 2-18:1) ceramide-2 (C24)) (EC 2.-.-.-), encoded by KEI1 [YDR367W] and AUR1 [YKL004W]. PMID 18296751, 9092515.
- ceramide-2 (C24) [Golgi] + 1-phosphatidyl-1D-myo-inositol (1-16:1, 2-18:1) [Golgi membrane] -> inositol-P-ceramide B (C24) [Golgi] + diglyceride (1-16:1, 2-18:1) [Golgi membrane]. IPC synthase (PI (1-16:1, 2-18:1) ceramide-2 (C24)) (EC 2.-.-.-), encoded by KEI1 [YDR367W] and AUR1 [YKL004W]. PMID 18296751, 9092515.
- ceramide-2 (C24) [Golgi] + 1-phosphatidyl-1D-myo-inositol (1-18:0, 2-18:1) [Golgi membrane] -> inositol-P-ceramide B (C24) [Golgi] + diglyceride (1-18:0, 2-18:1) [Golgi membrane]. IPC synthase (PI (1-18:0, 2-18:1) ceramide-2 (C24)) (EC 2.-.-.-), encoded by KEI1 [YDR367W] and AUR1 [YKL004W]. PMID 18296751, 9092515.
- ceramide-2 (C24) [Golgi] + 1-phosphatidyl-1D-myo-inositol (1-18:1, 2-18:1) [Golgi membrane] -> inositol-P-ceramide B (C24) [Golgi] + diglyceride (1-18:1, 2-18:1) [Golgi membrane]. IPC synthase (PI (1-18:1, 2-18:1) ceramide-2 (C24)) (EC 2.-.-.-), encoded by KEI1 [YDR367W] and AUR1 [YKL004W]. PMID 18296751, 9092515.
- ceramide-2 (C26) [Golgi] + 1-phosphatidyl-1D-myo-inositol (1-16:0, 2-16:1) [Golgi membrane] -> inositol-P-ceramide B (C26) [Golgi] + diglyceride (1-16:0, 2-16:1) [Golgi membrane]. IPC synthase (PI (1-16:0, 2-16:1) ceramide-2 (C26)) (EC 2.-.-.-), encoded by KEI1 [YDR367W] and AUR1 [YKL004W]. PMID 18296751, 9092515.
- ceramide-2 (C26) [Golgi] + 1-phosphatidyl-1D-myo-inositol (1-16:1, 2-16:1) [Golgi membrane] -> inositol-P-ceramide B (C26) [Golgi] + diglyceride (1-16:1, 2-16:1) [Golgi membrane]. IPC synthase (PI (1-16:1, 2-16:1) ceramide-2 (C26)) (EC 2.-.-.-), encoded by KEI1 [YDR367W] and AUR1 [YKL004W]. PMID 18296751, 9092515.
- ceramide-2 (C26) [Golgi] + 1-phosphatidyl-1D-myo-inositol (1-18:0, 2-16:1) [Golgi membrane] -> inositol-P-ceramide B (C26) [Golgi] + diglyceride (1-18:0, 2-16:1) [Golgi membrane]. IPC synthase (PI (1-18:0, 2-16:1) ceramide-2 (C26)) (EC 2.-.-.-), encoded by KEI1 [YDR367W] and AUR1 [YKL004W]. PMID 18296751, 9092515.
- ceramide-2 (C26) [Golgi] + 1-phosphatidyl-1D-myo-inositol (1-18:1, 2-16:1) [Golgi membrane] -> inositol-P-ceramide B (C26) [Golgi] + diglyceride (1-18:1, 2-16:1) [Golgi membrane]. IPC synthase (PI (1-18:1, 2-16:1) ceramide-2 (C26)) (EC 2.-.-.-), encoded by KEI1 [YDR367W] and AUR1 [YKL004W]. PMID 18296751, 9092515.
- ceramide-2 (C26) [Golgi] + 1-phosphatidyl-1D-myo-inositol (1-16:0, 2-18:1) [Golgi membrane] -> inositol-P-ceramide B (C26) [Golgi] + diglyceride (1-16:0, 2-18:1) [Golgi membrane]. IPC synthase (PI (1-16:0, 2-18:1) ceramide-2 (C26)) (EC 2.-.-.-), encoded by KEI1 [YDR367W] and AUR1 [YKL004W]. PMID 18296751, 9092515.
- ceramide-2 (C26) [Golgi] + 1-phosphatidyl-1D-myo-inositol (1-16:1, 2-18:1) [Golgi membrane] -> inositol-P-ceramide B (C26) [Golgi] + diglyceride (1-16:1, 2-18:1) [Golgi membrane]. IPC synthase (PI (1-16:1, 2-18:1) ceramide-2 (C26)) (EC 2.-.-.-), encoded by KEI1 [YDR367W] and AUR1 [YKL004W]. PMID 18296751, 9092515.
- ceramide-2 (C26) [Golgi] + 1-phosphatidyl-1D-myo-inositol (1-18:0, 2-18:1) [Golgi membrane] -> inositol-P-ceramide B (C26) [Golgi] + diglyceride (1-18:0, 2-18:1) [Golgi membrane]. IPC synthase (PI (1-18:0, 2-18:1) ceramide-2 (C26)) (EC 2.-.-.-), encoded by KEI1 [YDR367W] and AUR1 [YKL004W]. PMID 18296751, 9092515.
- ceramide-2 (C26) [Golgi] + 1-phosphatidyl-1D-myo-inositol (1-18:1, 2-18:1) [Golgi membrane] -> inositol-P-ceramide B (C26) [Golgi] + diglyceride (1-18:1, 2-18:1) [Golgi membrane]. IPC synthase (PI (1-18:1, 2-18:1) ceramide-2 (C26)) (EC 2.-.-.-), encoded by KEI1 [YDR367W] and AUR1 [YKL004W]. PMID 18296751, 9092515.
- ceramide-3 (C24) [Golgi] + 1-phosphatidyl-1D-myo-inositol (1-16:0, 2-16:1) [Golgi membrane] -> inositol-P-ceramide C (C24) [Golgi] + diglyceride (1-16:0, 2-16:1) [Golgi membrane]. IPC synthase (PI (1-16:0, 2-16:1) ceramide-3 (C24)) (EC 2.-.-.-), encoded by KEI1 [YDR367W] and AUR1 [YKL004W]. PMID 18296751, 9092515.
- ceramide-3 (C24) [Golgi] + 1-phosphatidyl-1D-myo-inositol (1-16:1, 2-16:1) [Golgi membrane] -> inositol-P-ceramide C (C24) [Golgi] + diglyceride (1-16:1, 2-16:1) [Golgi membrane]. IPC synthase (PI (1-16:1, 2-16:1) ceramide-3 (C24)) (EC 2.-.-.-), encoded by KEI1 [YDR367W] and AUR1 [YKL004W]. PMID 18296751, 9092515.
- ceramide-3 (C24) [Golgi] + 1-phosphatidyl-1D-myo-inositol (1-18:0, 2-16:1) [Golgi membrane] -> inositol-P-ceramide C (C24) [Golgi] + diglyceride (1-18:0, 2-16:1) [Golgi membrane]. IPC synthase (PI (1-18:0, 2-16:1) ceramide-3 (C24)) (EC 2.-.-.-), encoded by KEI1 [YDR367W] and AUR1 [YKL004W]. PMID 18296751, 9092515.
- ceramide-3 (C24) [Golgi] + 1-phosphatidyl-1D-myo-inositol (1-18:1, 2-16:1) [Golgi membrane] -> inositol-P-ceramide C (C24) [Golgi] + diglyceride (1-18:1, 2-16:1) [Golgi membrane]. IPC synthase (PI (1-18:1, 2-16:1) ceramide-3 (C24)) (EC 2.-.-.-), encoded by KEI1 [YDR367W] and AUR1 [YKL004W]. PMID 18296751, 9092515.
- ceramide-3 (C24) [Golgi] + 1-phosphatidyl-1D-myo-inositol (1-16:0, 2-18:1) [Golgi membrane] -> inositol-P-ceramide C (C24) [Golgi] + diglyceride (1-16:0, 2-18:1) [Golgi membrane]. IPC synthase (PI (1-16:0, 2-18:1) ceramide-3 (C24)) (EC 2.-.-.-), encoded by KEI1 [YDR367W] and AUR1 [YKL004W]. PMID 18296751, 9092515.
- ceramide-3 (C24) [Golgi] + 1-phosphatidyl-1D-myo-inositol (1-16:1, 2-18:1) [Golgi membrane] -> inositol-P-ceramide C (C24) [Golgi] + diglyceride (1-16:1, 2-18:1) [Golgi membrane]. IPC synthase (PI (1-16:1, 2-18:1) ceramide-3 (C24)) (EC 2.-.-.-), encoded by KEI1 [YDR367W] and AUR1 [YKL004W]. PMID 18296751, 9092515.
- ceramide-3 (C24) [Golgi] + 1-phosphatidyl-1D-myo-inositol (1-18:0, 2-18:1) [Golgi membrane] -> inositol-P-ceramide C (C24) [Golgi] + diglyceride (1-18:0, 2-18:1) [Golgi membrane]. IPC synthase (PI (1-18:0, 2-18:1) ceramide-3 (C24)) (EC 2.-.-.-), encoded by KEI1 [YDR367W] and AUR1 [YKL004W]. PMID 18296751, 9092515.
- ceramide-3 (C24) [Golgi] + 1-phosphatidyl-1D-myo-inositol (1-18:1, 2-18:1) [Golgi membrane] -> inositol-P-ceramide C (C24) [Golgi] + diglyceride (1-18:1, 2-18:1) [Golgi membrane]. IPC synthase (PI (1-18:1, 2-18:1) ceramide-3 (C24)) (EC 2.-.-.-), encoded by KEI1 [YDR367W] and AUR1 [YKL004W]. PMID 18296751, 9092515.
- ceramide-3 (C26) [Golgi] + 1-phosphatidyl-1D-myo-inositol (1-16:0, 2-16:1) [Golgi membrane] -> inositol-P-ceramide C (C26) [Golgi] + diglyceride (1-16:0, 2-16:1) [Golgi membrane]. IPC synthase (PI (1-16:0, 2-16:1) ceramide-3 (C26)) (EC 2.-.-.-), encoded by KEI1 [YDR367W] and AUR1 [YKL004W]. PMID 18296751, 9092515.
- ceramide-3 (C26) [Golgi] + 1-phosphatidyl-1D-myo-inositol (1-16:1, 2-16:1) [Golgi membrane] -> inositol-P-ceramide C (C26) [Golgi] + diglyceride (1-16:1, 2-16:1) [Golgi membrane]. IPC synthase (PI (1-16:1, 2-16:1) ceramide-3 (C26)) (EC 2.-.-.-), encoded by KEI1 [YDR367W] and AUR1 [YKL004W]. PMID 18296751, 9092515.
- ceramide-3 (C26) [Golgi] + 1-phosphatidyl-1D-myo-inositol (1-18:0, 2-16:1) [Golgi membrane] -> inositol-P-ceramide C (C26) [Golgi] + diglyceride (1-18:0, 2-16:1) [Golgi membrane]. IPC synthase (PI (1-18:0, 2-16:1) ceramide-3 (C26)) (EC 2.-.-.-), encoded by KEI1 [YDR367W] and AUR1 [YKL004W]. PMID 18296751, 9092515.
- ceramide-3 (C26) [Golgi] + 1-phosphatidyl-1D-myo-inositol (1-18:1, 2-16:1) [Golgi membrane] -> inositol-P-ceramide C (C26) [Golgi] + diglyceride (1-18:1, 2-16:1) [Golgi membrane]. IPC synthase (PI (1-18:1, 2-16:1) ceramide-3 (C26)) (EC 2.-.-.-), encoded by KEI1 [YDR367W] and AUR1 [YKL004W]. PMID 18296751, 9092515.
- ceramide-3 (C26) [Golgi] + 1-phosphatidyl-1D-myo-inositol (1-16:0, 2-18:1) [Golgi membrane] -> inositol-P-ceramide C (C26) [Golgi] + diglyceride (1-16:0, 2-18:1) [Golgi membrane]. IPC synthase (PI (1-16:0, 2-18:1) ceramide-3 (C26)) (EC 2.-.-.-), encoded by KEI1 [YDR367W] and AUR1 [YKL004W]. PMID 18296751, 9092515.
- ceramide-3 (C26) [Golgi] + 1-phosphatidyl-1D-myo-inositol (1-16:1, 2-18:1) [Golgi membrane] -> inositol-P-ceramide C (C26) [Golgi] + diglyceride (1-16:1, 2-18:1) [Golgi membrane]. IPC synthase (PI (1-16:1, 2-18:1) ceramide-3 (C26)) (EC 2.-.-.-), encoded by KEI1 [YDR367W] and AUR1 [YKL004W]. PMID 18296751, 9092515.
- ceramide-3 (C26) [Golgi] + 1-phosphatidyl-1D-myo-inositol (1-18:0, 2-18:1) [Golgi membrane] -> inositol-P-ceramide C (C26) [Golgi] + diglyceride (1-18:0, 2-18:1) [Golgi membrane]. IPC synthase (PI (1-18:0, 2-18:1) ceramide-3 (C26)) (EC 2.-.-.-), encoded by KEI1 [YDR367W] and AUR1 [YKL004W]. PMID 18296751, 9092515.
- ceramide-3 (C26) [Golgi] + 1-phosphatidyl-1D-myo-inositol (1-18:1, 2-18:1) [Golgi membrane] -> inositol-P-ceramide C (C26) [Golgi] + diglyceride (1-18:1, 2-18:1) [Golgi membrane]. IPC synthase (PI (1-18:1, 2-18:1) ceramide-3 (C26)) (EC 2.-.-.-), encoded by KEI1 [YDR367W] and AUR1 [YKL004W]. PMID 18296751, 9092515.
- ceramide-4 (C24) [Golgi] + 1-phosphatidyl-1D-myo-inositol (1-16:0, 2-16:1) [Golgi membrane] -> inositol-P-ceramide D (C24) [Golgi] + diglyceride (1-16:0, 2-16:1) [Golgi membrane]. IPC synthase (PI (1-16:0, 2-16:1) ceramide-4 (C24)) (EC 2.-.-.-), encoded by KEI1 [YDR367W] and AUR1 [YKL004W]. PMID 18296751, 9092515.
- ceramide-4 (C24) [Golgi] + 1-phosphatidyl-1D-myo-inositol (1-16:1, 2-16:1) [Golgi membrane] -> inositol-P-ceramide D (C24) [Golgi] + diglyceride (1-16:1, 2-16:1) [Golgi membrane]. IPC synthase (PI (1-16:1, 2-16:1) ceramide-4 (C24)) (EC 2.-.-.-), encoded by KEI1 [YDR367W] and AUR1 [YKL004W]. PMID 18296751, 9092515.
- ceramide-4 (C24) [Golgi] + 1-phosphatidyl-1D-myo-inositol (1-18:0, 2-16:1) [Golgi membrane] -> inositol-P-ceramide D (C24) [Golgi] + diglyceride (1-18:0, 2-16:1) [Golgi membrane]. IPC synthase (PI (1-18:0, 2-16:1) ceramide-4 (C24)) (EC 2.-.-.-), encoded by KEI1 [YDR367W] and AUR1 [YKL004W]. PMID 18296751, 9092515.
- ceramide-4 (C24) [Golgi] + 1-phosphatidyl-1D-myo-inositol (1-18:1, 2-16:1) [Golgi membrane] -> inositol-P-ceramide D (C24) [Golgi] + diglyceride (1-18:1, 2-16:1) [Golgi membrane]. IPC synthase (PI (1-18:1, 2-16:1) ceramide-4 (C24)) (EC 2.-.-.-), encoded by KEI1 [YDR367W] and AUR1 [YKL004W]. PMID 18296751, 9092515.
- ceramide-4 (C24) [Golgi] + 1-phosphatidyl-1D-myo-inositol (1-16:0, 2-18:1) [Golgi membrane] -> inositol-P-ceramide D (C24) [Golgi] + diglyceride (1-16:0, 2-18:1) [Golgi membrane]. IPC synthase (PI (1-16:0, 2-18:1) ceramide-4 (C24)) (EC 2.-.-.-), encoded by KEI1 [YDR367W] and AUR1 [YKL004W]. PMID 18296751, 9092515.
- ceramide-4 (C24) [Golgi] + 1-phosphatidyl-1D-myo-inositol (1-16:1, 2-18:1) [Golgi membrane] -> inositol-P-ceramide D (C24) [Golgi] + diglyceride (1-16:1, 2-18:1) [Golgi membrane]. IPC synthase (PI (1-16:1, 2-18:1) ceramide-4 (C24)) (EC 2.-.-.-), encoded by KEI1 [YDR367W] and AUR1 [YKL004W]. PMID 18296751, 9092515.
- ceramide-4 (C24) [Golgi] + 1-phosphatidyl-1D-myo-inositol (1-18:0, 2-18:1) [Golgi membrane] -> inositol-P-ceramide D (C24) [Golgi] + diglyceride (1-18:0, 2-18:1) [Golgi membrane]. IPC synthase (PI (1-18:0, 2-18:1) ceramide-4 (C24)) (EC 2.-.-.-), encoded by KEI1 [YDR367W] and AUR1 [YKL004W]. PMID 18296751, 9092515.
- ceramide-4 (C24) [Golgi] + 1-phosphatidyl-1D-myo-inositol (1-18:1, 2-18:1) [Golgi membrane] -> inositol-P-ceramide D (C24) [Golgi] + diglyceride (1-18:1, 2-18:1) [Golgi membrane]. IPC synthase (PI (1-18:1, 2-18:1) ceramide-4 (C24)) (EC 2.-.-.-), encoded by KEI1 [YDR367W] and AUR1 [YKL004W]. PMID 18296751, 9092515.
- ceramide-4 (C26) [Golgi] + 1-phosphatidyl-1D-myo-inositol (1-16:0, 2-16:1) [Golgi membrane] -> inositol-P-ceramide D (C26) [Golgi] + diglyceride (1-16:0, 2-16:1) [Golgi membrane]. IPC synthase (PI (1-16:0, 2-16:1) ceramide-4 (C26)) (EC 2.-.-.-), encoded by KEI1 [YDR367W] and AUR1 [YKL004W]. PMID 18296751, 9092515.
- ceramide-4 (C26) [Golgi] + 1-phosphatidyl-1D-myo-inositol (1-16:1, 2-16:1) [Golgi membrane] -> inositol-P-ceramide D (C26) [Golgi] + diglyceride (1-16:1, 2-16:1) [Golgi membrane]. IPC synthase (PI (1-16:1, 2-16:1) ceramide-4 (C26)) (EC 2.-.-.-), encoded by KEI1 [YDR367W] and AUR1 [YKL004W]. PMID 18296751, 9092515.
- ceramide-4 (C26) [Golgi] + 1-phosphatidyl-1D-myo-inositol (1-18:0, 2-16:1) [Golgi membrane] -> inositol-P-ceramide D (C26) [Golgi] + diglyceride (1-18:0, 2-16:1) [Golgi membrane]. IPC synthase (PI (1-18:0, 2-16:1) ceramide-4 (C26)) (EC 2.-.-.-), encoded by KEI1 [YDR367W] and AUR1 [YKL004W]. PMID 18296751, 9092515.
- ceramide-4 (C26) [Golgi] + 1-phosphatidyl-1D-myo-inositol (1-18:1, 2-16:1) [Golgi membrane] -> inositol-P-ceramide D (C26) [Golgi] + diglyceride (1-18:1, 2-16:1) [Golgi membrane]. IPC synthase (PI (1-18:1, 2-16:1) ceramide-4 (C26)) (EC 2.-.-.-), encoded by KEI1 [YDR367W] and AUR1 [YKL004W]. PMID 18296751, 9092515.
- ceramide-4 (C26) [Golgi] + 1-phosphatidyl-1D-myo-inositol (1-16:0, 2-18:1) [Golgi membrane] -> inositol-P-ceramide D (C26) [Golgi] + diglyceride (1-16:0, 2-18:1) [Golgi membrane]. IPC synthase (PI (1-16:0, 2-18:1) ceramide-4 (C26)) (EC 2.-.-.-), encoded by KEI1 [YDR367W] and AUR1 [YKL004W]. PMID 18296751, 9092515.
- ceramide-4 (C26) [Golgi] + 1-phosphatidyl-1D-myo-inositol (1-16:1, 2-18:1) [Golgi membrane] -> inositol-P-ceramide D (C26) [Golgi] + diglyceride (1-16:1, 2-18:1) [Golgi membrane]. IPC synthase (PI (1-16:1, 2-18:1) ceramide-4 (C26)) (EC 2.-.-.-), encoded by KEI1 [YDR367W] and AUR1 [YKL004W]. PMID 18296751, 9092515.
- ceramide-4 (C26) [Golgi] + 1-phosphatidyl-1D-myo-inositol (1-18:0, 2-18:1) [Golgi membrane] -> inositol-P-ceramide D (C26) [Golgi] + diglyceride (1-18:0, 2-18:1) [Golgi membrane]. IPC synthase (PI (1-18:0, 2-18:1) ceramide-4 (C26)) (EC 2.-.-.-), encoded by KEI1 [YDR367W] and AUR1 [YKL004W]. PMID 18296751, 9092515.
- ceramide-4 (C26) [Golgi] + 1-phosphatidyl-1D-myo-inositol (1-18:1, 2-18:1) [Golgi membrane] -> inositol-P-ceramide D (C26) [Golgi] + diglyceride (1-18:1, 2-18:1) [Golgi membrane]. IPC synthase (PI (1-18:1, 2-18:1) ceramide-4 (C26)) (EC 2.-.-.-), encoded by KEI1 [YDR367W] and AUR1 [YKL004W]. PMID 18296751, 9092515.